Cardiolipin Biosynthesis CL(15:0/i-17:0/24:0/a-25:0) (SMP0301258)

Organism: Mus musculus
Category: Metabolite Pathway / Metabolic

Description:
Cardiolipin (CL) is an important component of the inner mitochondrial membrane where it constitutes about 20% of the total lipid composition. It is essential for the optimal function of numerous enzymes that are involved in mitochondrial energy metabolism (Wikipedia). Cardiolipin biosynthesis occurs mainly in the mitochondria, but there also exists an alternative synthesis route for CDP-diacylglycerol that takes place in the endoplasmic reticulum. This second route may supplement this pathway. All membrane-localized enzymes are coloured dark green in the image. First, dihydroxyacetone phosphate (or glycerone phosphate) from glycolysis is used by the cytosolic enzyme glycerol-3-phosphate dehydrogenase [NAD(+)] to synthesize sn-glycerol 3-phosphate. Second, the mitochondrial outer membrane enzyme glycerol-3-phosphate acyltransferase esterifies an acyl-group to the sn-1 position of sn-glycerol 3-phosphate to form 1-acyl-sn-glycerol 3-phosphate (lysophosphatidic acid or LPA). Third, the enzyme 1-acyl-sn-glycerol-3-phosphate acyltransferase converts LPA into phosphatidic acid (PA or 1,2-diacyl-sn-glycerol 3-phosphate) by esterifying an acyl-group to the sn-2 position of the glycerol backbone. PA is then transferred to the inner mitochondrial membrane to continue cardiolipin synthesis. Fourth, magnesium-dependent phosphatidate cytidylyltransferase catalyzes the conversion of PA into CDP-diacylglycerol. Fifth, CDP-diacylglycerol--glycerol-3-phosphate 3-phosphatidyltransferase synthesizes phosphatidylglycerophosphate (PGP). Sixth, phosphatidylglycerophosphatase and protein-tyrosine phosphatase dephosphorylates PGP to form phosphatidylglycerol (PG). Last, cardiolipin synthase catalyzes the synthesis of cardiolipin by transferring a phosphatidyl group from a second CDP-diacylglycerol to PG. It requires a divalent metal cation cofactor.

References:
PMID 3027100, PMID 3755721, PMID 3015943, PMID 1721057, PMID 16682971, PMID 16141072